Metabolic pathways - Ottowia oryzae (part 5 of 7)
KEGG pathway otk01100
Organism: Ottowia oryzae (Prokaryotes > Bacteria > Betaproteobacteria > Ottowia)
Derived from the reference map by orthology, which does not show that the pathway is active here.

## Further reactions
- Uroporphyrinogen III <=> Precorrin 2. 2 S-Adenosyl-L-methionine + Uroporphyrinogen III <=> 2 S-Adenosyl-L-homocysteine + Precorrin 2 (R03194, EC 2.1.1.107). Catalysed by uroporphyrin-III C-methyltransferase: cobA (C6570_09370), cobA (C6570_13760).
- Sirohydrochlorin <=> Cobalt-sirohydrochlorin. Sirohydrochlorin + Cobalt ion <=> Cobalt-sirohydrochlorin + 2 H+ (R05807, EC 4.99.1.3). Catalysed by sirohydrochlorin cobaltochelatase: C6570_11265.
- Geranylgeranyl diphosphate <=> Prephytoene diphosphate. 2 Geranylgeranyl diphosphate <=> Diphosphate + Prephytoene diphosphate (R02065, EC 2.5.1.32). Catalysed by 15-cis-phytoene synthase: hpnD (C6570_14530).
- Prephytoene diphosphate <=> 15-cis-Phytoene. Prephytoene diphosphate <=> Diphosphate + 15-cis-Phytoene (R04218, EC 2.5.1.32). Catalysed by 15-cis-phytoene synthase: hpnD.
- 5-Oxopentanoate <=> Glutarate. 5-Oxopentanoate + NAD+ + H2O <=> Glutarate + NADH + H+ (R02401, EC 1.2.1.20). Catalysed by succinate-semialdehyde dehydrogenase / glutarate-semialdehyde dehydrogenase: C6570_03955, C6570_11450, C6570_16335.
- Glutarate <=> Glutaryl-CoA. Glutarate + Succinyl-CoA <=> Glutaryl-CoA + Succinate (R13035, EC 2.8.3.-). Catalysed by glutaryl-CoA transferase: C6570_02410.
- Glutaryl-CoA <=> Crotonoyl-CoA. Glutaryl-CoA + Electron-transferring flavoprotein <=> Crotonoyl-CoA + Reduced electron-transferring flavoprotein + CO2 (R02488, EC 1.3.8.6). Catalysed by glutaryl-CoA dehydrogenase: C6570_13845.
- Delta1-Piperideine-2-carboxylate <=> L-Pipecolate. L-Pipecolate + NADP+ <=> Delta1-Piperideine-2-carboxylate + NADPH + H+ (R02203, EC 1.5.1.1). Catalysed by 1-piperideine-2-carboxylate/1-pyrroline-2-carboxylate reductase [NAD(P)H]: C6570_17210.
- L-2-Aminoadipate <=> 2-Oxoadipate. L-2-Aminoadipate + 2-Oxoglutarate <=> 2-Oxoadipate + L-Glutamate (R01939, EC 2.6.1.39). Catalysed by 2-aminoadipate transaminase: C6570_02750, C6570_10725.
- alpha-D-Glucose 6-phosphate <=> beta-D-Glucose 6-phosphate (R02739, EC 5.3.1.9). Catalysed by glucose-6-phosphate isomerase: C6570_07145.
- 2-Phosphoglycolate <=> Glycolate. 2-Phosphoglycolate + H2O <=> Glycolate + Orthophosphate (R01334, EC 3.1.3.18). Catalysed by phosphoglycolate phosphatase: gph (C6570_01685), C6570_10960.
- Glycolate + Oxygen <=> Glyoxylate + Hydrogen peroxide (R00475, EC 1.1.3.15). Catalysed by glycolate dehydrogenase FAD-linked subunit: C6570_03480; glycolate dehydrogenase FAD-binding subunit: C6570_01395; glycolate dehydrogenase iron-sulfur subunit: C6570_01115.
- Glyoxylate + L-Glutamate <=> 2-Oxoglutarate + Glycine. Glycine + 2-Oxoglutarate <=> Glyoxylate + L-Glutamate (R00372, EC 2.6.1.-). Catalysed by 2-aminoadipate transaminase: C6570_02750, C6570_10725.
- Glyoxylate <=> Glycine. L-Alanine + Glyoxylate <=> Pyruvate + Glycine (R00369, EC 2.6.1.-). Catalysed by 2-aminoadipate transaminase: C6570_02750, C6570_10725.
- Hydroxypyruvate <=> D-Glycerate. D-Glycerate + NADP+ <=> Hydroxypyruvate + NADPH + H+ (R01392, EC 1.1.1.79, 1.1.1.81). Catalysed by glyoxylate/hydroxypyruvate/2-ketogluconate reductase: C6570_15245.
- Uridine <=> alpha-D-Ribose 1-phosphate. Uridine + Orthophosphate <=> Uracil + alpha-D-Ribose 1-phosphate (R01876, EC 2.4.2.2). Catalysed by purine/pyrimidine-nucleoside phosphorylase: C6570_09275.
- Demethylmenaquinol <=> Menaquinol. Demethylmenaquinol + S-Adenosyl-L-methionine <=> Menaquinol + S-Adenosyl-L-homocysteine (R09736, EC 2.1.1.163). Catalysed by demethylmenaquinone methyltransferase / 2-methoxy-6-polyprenyl-1,4-benzoquinol methylase: C6570_14420, C6570_16750.
- trans-3-Hydroxycinnamate <=> trans-2,3-Dihydroxycinnamate. trans-3-Hydroxycinnamate + Oxygen + NADH + H+ <=> trans-2,3-Dihydroxycinnamate + H2O + NAD+ (R06787, EC 1.14.13.127). Catalysed by 3-(3-hydroxy-phenyl)propionate hydroxylase: C6570_11365.
- Coproporphyrin III <=> Fe-coproporphyrin III. Fe-coproporphyrin III + 2 H+ <=> Coproporphyrin III + Fe2+ (R11329, EC 4.99.1.9). Catalysed by protoporphyrin/coproporphyrin ferrochelatase: C6570_14805.
- D-Mannose 6-phosphate <=> D-Mannose 1-phosphate (R01818, EC 5.4.2.8). Catalysed by phosphomannomutase: C6570_14990.
- Pyruvate <=> L-Alanine. L-Alanine + 2-Oxoglutarate <=> Pyruvate + L-Glutamate (R00258, EC 2.6.1.2). Catalysed by alanine-synthesizing transaminase: C6570_08530.
- N-Acetyl-L-citrulline <=> L-Citrulline. N-Acetyl-L-citrulline + H2O <=> Acetate + L-Citrulline (R09107, EC 3.5.1.16). Catalysed by acetylornithine deacetylase: argE.
- Anthraniloyl-CoA <=> 2-Methylquinolin-4-ol. Anthraniloyl-CoA + 2 Malonyl-CoA <=> 2-Methylquinolin-4-ol + 3 CO2 + 3 CoA (R12049, EC 2.3.1.-). Catalysed by acyl carrier protein: C6570_12130, C6570_13345.
- Indoleglycerol phosphate <=> Indole. Indoleglycerol phosphate <=> Indole + D-Glyceraldehyde 3-phosphate (R02340, EC 4.2.1.20). Catalysed by tryptophan synthase alpha chain: C6570_13190; tryptophan synthase beta chain: trpB; tryptophan synthase beta chain: C6570_07655.
- Acetate <=> Acetyl-CoA. ATP + Acetate + CoA <=> AMP + Diphosphate + Acetyl-CoA (R00235, EC 6.2.1.1). Catalysed by acetyl-CoA synthetase: acs (C6570_08935), C6570_13255.
- D-Glucose 1-phosphate <=> UDP-glucose. UTP + D-Glucose 1-phosphate <=> Diphosphate + UDP-glucose (R00289, EC 2.7.7.9). Catalysed by UTP--glucose-1-phosphate uridylyltransferase: galU (C6570_15500).
- L-Gulonate <=> L-Gulono-1,4-lactone. L-Gulono-1,4-lactone + H2O <=> L-Gulonate (R02933, EC 3.1.1.17). Catalysed by gluconolactonase: C6570_04065.
- 5,10-Methylenetetrahydrofolate <=> 5-Methyltetrahydrofolate. 5-Methyltetrahydrofolate + NAD+ <=> 5,10-Methylenetetrahydrofolate + NADH + H+ (R07168, EC 1.5.1.54). Catalysed by methylenetetrahydrofolate reductase (NADH): metF (C6570_00465).
- Thiamin monophosphate <=> Thiamine. Thiamin monophosphate + H2O <=> Thiamine + Orthophosphate (R02135, EC 3.1.3.100). Catalysed by ribosome biogenesis GTPase / thiamine phosphate phosphatase: rsgA (C6570_07760).
- 2-trans,6-trans-Farnesal <=> Farnesoic acid. 2-trans,6-trans-Farnesal + NAD+ + H2O <=> Farnesoic acid + NADH + H+ (R08146, EC 1.2.1.3). Catalysed by aldehyde dehydrogenase (NAD+): C6570_08105, C6570_14440.
- 3-Ureidopropionate <=> beta-Alanine. 3-Ureidopropionate + H2O <=> beta-Alanine + CO2 + Ammonia (R00905, EC 3.5.1.6). Catalysed by beta-ureidopropionase / N-carbamoyl-L-amino-acid hydrolase: C6570_06245, uraD (C6570_12895).
- (R)-3-Ureidoisobutyrate <=> (R)-3-Amino-2-methylpropanoate. (R)-3-Ureidoisobutyrate + H2O <=> (R)-3-Amino-2-methylpropanoate + CO2 + Ammonia (R04666, EC 3.5.1.6). Catalysed by beta-ureidopropionase / N-carbamoyl-L-amino-acid hydrolase: C6570_06245, uraD.
- Dethiobiotin <=> Biotin. Dethiobiotin + Sulfur donor + 2 S-Adenosyl-L-methionine + 2 e- + 2 H+ <=> Biotin + 2 L-Methionine + 2 5'-Deoxyadenosine (R01078, EC 2.8.1.6). Catalysed by biotin synthase: bioB (C6570_09695).
- 5-Hydroxyisourate <=> 5-Hydroxy-2-oxo-4-ureido-2,5-dihydro-1H-imidazole-5-carboxylate. 5-Hydroxyisourate + H2O <=> 5-Hydroxy-2-oxo-4-ureido-2,5-dihydro-1H-imidazole-5-carboxylate (R06601, EC 3.5.2.17). Catalysed by 5-hydroxyisourate hydrolase: uraH (C6570_12880).
- (S)-Allantoin <=> Allantoate. (S)-Allantoin + H2O <=> Allantoate (R02425, EC 3.5.2.5). Catalysed by allantoinase: puuE (C6570_12890).
- L-Threonine <=> 2-Oxobutanoate. L-Threonine <=> 2-Oxobutanoate + Ammonia (R00996, EC 4.3.1.19). Catalysed by threonine dehydratase: C6570_02710, C6570_03865, ilvA (C6570_06990).
- S-Adenosyl-L-homocysteine <=> S-Ribosyl-L-homocysteine. S-Adenosyl-L-homocysteine + H2O <=> S-Ribosyl-L-homocysteine + Adenine (R00194, EC 3.2.2.9). Catalysed by adenosylhomocysteine nucleosidase: C6570_04695.
- Ammonia <=> L-Glutamine. ATP + L-Glutamate + Ammonia <=> ADP + Orthophosphate + L-Glutamine (R00253, EC 6.3.1.2). Catalysed by glutamine synthetase: glnA (C6570_15295).
- (2R)-3-Sulfolactate <=> 3-Sulfopyruvate. (2R)-3-Sulfolactate + NAD+ <=> 3-Sulfopyruvate + NADH + H+ (R07136, EC 1.1.1.37). Catalysed by malate dehydrogenase: C6570_08485.
- L-Arginine <=> L-Ornithine + Urea. L-Arginine + H2O <=> L-Ornithine + Urea (R00551, EC 3.5.3.1). Catalysed by arginase: rocF (C6570_03380).
- Sedoheptulose 7-phosphate <=> D-glycero-beta-D-manno-Heptose 7-phosphate (R05645, EC 5.3.1.28). Catalysed by D-sedoheptulose 7-phosphate isomerase: C6570_01835.
- D-glycero-beta-D-manno-Heptose 1,7-bisphosphate <=> D-glycero-beta-D-manno-Heptose 1-phosphate. D-glycero-beta-D-manno-Heptose 1,7-bisphosphate + H2O <=> D-glycero-beta-D-manno-Heptose 1-phosphate + Orthophosphate (R05647, EC 3.1.3.82). Catalysed by D-glycero-D-manno-heptose 1,7-bisphosphate phosphatase: C6570_04225.
- Propanoyl-CoA <=> Propenoyl-CoA. Electron-transferring flavoprotein + Propanoyl-CoA <=> Reduced electron-transferring flavoprotein + Propenoyl-CoA (R04432, EC 1.3.8.1). Catalysed by butyryl-CoA dehydrogenase: C6570_04330.
- 3-Oxopropanoate <=> Acetyl-CoA. 3-Oxopropanoate + CoA + NAD+ <=> Acetyl-CoA + CO2 + NADH + H+ (R00705, EC 1.2.1.18, 1.2.1.27). Catalysed by malonate-semialdehyde dehydrogenase (acetylating) / methylmalonate-semialdehyde dehydrogenase: mmsA (C6570_00560), mmsA (C6570_10000).
- 3-Oxopropanoate <=> Acetyl-CoA. 3-Oxopropanoate + CoA + NADP+ <=> Acetyl-CoA + CO2 + NADPH + H+ (R00706, EC 1.2.1.18). Catalysed by malonate-semialdehyde dehydrogenase (acetylating) / methylmalonate-semialdehyde dehydrogenase: mmsA.
- Acetoacetate <=> (R)-3-Hydroxybutanoate. (R)-3-Hydroxybutanoate + NAD+ <=> Acetoacetate + NADH + H+ (R01361, EC 1.1.1.30). Catalysed by 3-hydroxybutyrate dehydrogenase: C6570_08300.
- 1-Dephospho-KDO2-lipid A <=> 1-PEtN-KDO2-lipid A. Phosphatidylethanolamine + 1-Dephospho-KDO2-lipid A <=> Diacylglycerol + 1-PEtN-KDO2-lipid A (R12202, EC 2.7.8.43). Catalysed by lipid A ethanolaminephosphotransferase: C6570_11115.
- L-Serine <=> Pyruvate. L-Serine <=> Pyruvate + Ammonia (R00220, EC 4.3.1.17, 4.3.1.19). Catalysed by L-serine dehydratase: C6570_07735; threonine dehydratase: C6570_02710, C6570_03865, ilvA.
- 3-Aminopropanal <=> beta-Alanine. 3-Aminopropanal + NAD+ + H2O <=> beta-Alanine + NADH + H+ (R00904, EC 1.2.1.3). Catalysed by aldehyde dehydrogenase (NAD+): C6570_08105, C6570_14440.
- CDP-4-dehydro-6-deoxy-D-glucose <=> CDP-4-dehydro-3,6-dideoxy-D-glucose. CDP-4-dehydro-3,6-dideoxy-D-glucose + NAD+ + H2O <=> CDP-4-dehydro-6-deoxy-D-glucose + NADH + H+ (R03391, EC 1.17.1.1). Catalysed by CDP-4-dehydro-6-deoxyglucose reductase, E3: C6570_15550.
- CDP-4-dehydro-6-deoxy-D-glucose <=> CDP-4-dehydro-3,6-dideoxy-D-glucose. CDP-4-dehydro-3,6-dideoxy-D-glucose + NADP+ + H2O <=> CDP-4-dehydro-6-deoxy-D-glucose + NADPH + H+ (R03392, EC 1.17.1.1). Catalysed by CDP-4-dehydro-6-deoxyglucose reductase, E3: C6570_15550.
- 1D-myo-Inositol 3-phosphate <=> myo-Inositol. 1D-myo-Inositol 3-phosphate + H2O <=> myo-Inositol + Orthophosphate (R01187, EC 3.1.3.25). Catalysed by myo-inositol-1(or 4)-monophosphatase: C6570_07345.
- N4-Acetylaminobutanal <=> 4-Acetamidobutanoate. N4-Acetylaminobutanal + NAD+ + H2O <=> 4-Acetamidobutanoate + NADH + H+ (R05050, EC 1.2.1.3). Catalysed by aldehyde dehydrogenase (NAD+): C6570_08105, C6570_14440.
- (S)-Malate <=> Pyruvate + CO2. (S)-Malate + NADP+ <=> Pyruvate + CO2 + NADPH + H+ (R00216, EC 1.1.1.40). Catalysed by malate dehydrogenase (oxaloacetate-decarboxylating)(NADP+): C6570_03500, C6570_06530.
- Sulfate <=> Adenylyl sulfate. ATP + Sulfate <=> Diphosphate + Adenylyl sulfate (R00529, EC 2.7.7.4). Catalysed by sulfate adenylyltransferase subunit 1: C6570_12950; sulfate adenylyltransferase subunit 2: C6570_12945.
- 3'-Phosphoadenylyl sulfate <=> Sulfite. Thioredoxin + 3'-Phosphoadenylyl sulfate <=> Thioredoxin disulfide + Sulfite + Adenosine 3',5'-bisphosphate (R02021, EC 1.8.4.8). Catalysed by phosphoadenosine phosphosulfate reductase: C6570_12940.
- Sulfite <=> Hydrogen sulfide. Hydrogen sulfide + 3 NADP+ + 3 H2O <=> Sulfite + 3 NADPH + 3 H+ (R00858, EC 1.8.1.2). Catalysed by sulfite reductase (NADPH) hemoprotein beta-component: C6570_12925.
- UDP-alpha-D-galactose <=> UDP-glucose. UDP-glucose <=> UDP-alpha-D-galactose (R00291, EC 5.1.3.2). Catalysed by UDP-glucose 4-epimerase: C6570_00750.
- 1-Acyl-sn-glycerol 3-phosphate <=> Phosphatidate. Phosphatidate + CoA <=> 1-Acyl-sn-glycerol 3-phosphate + Acyl-CoA (R02241, EC 2.3.1.51). Catalysed by 1-acyl-sn-glycerol-3-phosphate acyltransferase: C6570_04230, C6570_06900.
- 2,5-Dioxopentanoate <=> 2-Oxoglutarate. 2,5-Dioxopentanoate + NADP+ + H2O <=> 2-Oxoglutarate + NADPH + H+ (R00264, EC 1.2.1.3). Catalysed by aldehyde dehydrogenase (NAD+): C6570_08105, C6570_14440.
- (S)-1-Pyrroline-5-carboxylate <=> L-Proline. L-Proline + NAD+ <=> (S)-1-Pyrroline-5-carboxylate + NADH + H+ (R01248, EC 1.5.1.2). Catalysed by pyrroline-5-carboxylate reductase: C6570_05860.
- Succinate semialdehyde <=> Succinate. Succinate semialdehyde + NAD+ + H2O <=> Succinate + NADH + H+ (R00713, EC 1.2.1.16). Catalysed by succinate-semialdehyde dehydrogenase / glutarate-semialdehyde dehydrogenase: C6570_03955, C6570_11450, C6570_16335.
- Succinate semialdehyde <=> Succinate. Succinate semialdehyde + NADP+ + H2O <=> Succinate + NADPH + H+ (R00714, EC 1.2.1.16, 1.2.1.79). Catalysed by succinate-semialdehyde dehydrogenase / glutarate-semialdehyde dehydrogenase: C6570_03955, C6570_11450, C6570_16335.
- Prephenate <=> L-Arogenate. Oxaloacetate + L-Arogenate <=> L-Aspartate + Prephenate (R01731, EC 2.6.1.57). Catalysed by aromatic-amino-acid transaminase: C6570_13655.
- L-Arogenate <=> L-Phenylalanine. L-Arogenate <=> L-Phenylalanine + H2O + CO2 (R00691, EC 4.2.1.51, 4.2.1.91). Catalysed by cyclohexadienyl dehydratase: C6570_08565; chorismate mutase / prephenate dehydratase: C6570_07900.
- D-Arginine <=> 5-Guanidino-2-oxopentanoate. D-Arginine + Acceptor + H2O <=> 5-Guanidino-2-oxopentanoate + Ammonia + Reduced acceptor (R11018, EC 1.4.99.6). Catalysed by D-arginine dehydrogenase: C6570_14545.
- Thiosulfate <=> Tetrathionate. 2 Thiosulfate + 2 Ferricytochrome c <=> Tetrathionate + 2 Ferrocytochrome c (R00029, EC 1.8.2.2). Catalysed by thiosulfate dehydrogenase: C6570_07460, C6570_15895.
- Hexadecanoic acid <=> Palmitoyl-CoA. ATP + Hexadecanoic acid + CoA <=> AMP + Palmitoyl-CoA + Diphosphate (R01280, EC 6.2.1.3). Catalysed by long-chain-fatty-acid---CoA ligase: C6570_01040, C6570_01780, C6570_02820, C6570_04690.
- Ubiquinone + NADH + H+ => Ubiquinol + NAD+. Ubiquinone + NADH + H+ + 4 H+ <=> Ubiquinol + NAD+ + 4 H+ (R11945, EC 7.1.1.2). Catalysed by NADH-quinone oxidoreductase subunit A: C6570_09540; NADH-quinone oxidoreductase subunit B: C6570_09545; NADH-quinone oxidoreductase subunit C: C6570_09550; NADH-quinone oxidoreductase subunit D: C6570_09555; NADH-quinone oxidoreductase subunit E: C6570_09560; NADH-quinone oxidoreductase subunit F: C6570_09565; NADH-quinone oxidoreductase subunit G: C6570_09570; NADH-quinone oxidoreductase subunit H: C6570_09575; NADH-quinone oxidoreductase subunit I: C6570_09580; NADH-quinone oxidoreductase subunit J: C6570_09585; NADH-quinone oxidoreductase subunit K: C6570_09590; NADH-quinone oxidoreductase subunit L: C6570_09595; NADH-quinone oxidoreductase subunit M: C6570_09600; NADH-quinone oxidoreductase subunit N: C6570_09605.
- D-Ribose 5-phosphate <=> 5-Phospho-alpha-D-ribose 1-diphosphate. ATP + D-Ribose 5-phosphate <=> AMP + 5-Phospho-alpha-D-ribose 1-diphosphate (R01049, EC 2.7.6.1). Catalysed by ribose-phosphate pyrophosphokinase: C6570_15075.
- Thiosulfate <=> Sulfate. Thiosulfate + 5 H2O + 8 Ferricytochrome c <=> 2 Sulfate + 8 Ferrocytochrome c + 10 H+ (R10151). Catalysed by sulfur-oxidizing protein SoxY: C6570_03260, soxY (C6570_06925); sulfur-oxidizing protein SoxZ: soxZ (C6570_06930).
- Hydrogen sulfide <=> Sulfur. Hydrogen sulfide + 2 Ferricytochrome c <=> Sulfur + 2 Ferrocytochrome c + 2 H+ (R09499, EC 1.8.2.3). Catalysed by sulfide dehydrogenase [flavocytochrome c] flavoprotein chain: C6570_03240, C6570_06920; cytochrome subunit of sulfide dehydrogenase: C6570_03235, C6570_06915.
- 2-Oxoadipate <=> Glutaryl-CoA. 2-Oxoadipate + CoA + NAD+ <=> Glutaryl-CoA + CO2 + NADH + H+ (R01933, EC 1.2.1.-). Catalysed by dihydrolipoyl dehydrogenase: lpdA; 2-oxoglutarate dehydrogenase E2 component (dihydrolipoamide succinyltransferase): C6570_13530.
- Malonyl-[acyl-carrier protein] + Hexadecanoyl-[acp] <=> 3-Oxostearoyl-[acp]. Hexadecanoyl-[acp] + Malonyl-[acyl-carrier protein] <=> 3-Oxostearoyl-[acp] + Acyl-carrier protein + CO2 (R07762, EC 2.3.1.179, 2.3.1.41). Catalysed by 3-oxoacyl-[acyl-carrier-protein] synthase I: C6570_04200, C6570_12195; 3-oxoacyl-[acyl-carrier-protein] synthase II: fabF.
- 3-Oxostearoyl-[acp] <=> (3R)-3-Hydroxyoctadecanoyl-[acyl-carrier protein]. 3-Oxostearoyl-[acp] + NADPH + H+ <=> (3R)-3-Hydroxyoctadecanoyl-[acyl-carrier protein] + NADP+ (R07763, EC 1.1.1.100). Catalysed by 3-oxoacyl-[acyl-carrier protein] reductase: C6570_04245, C6570_12180, fabG, C6570_13890, C6570_14455.
- (3R)-3-Hydroxyoctadecanoyl-[acyl-carrier protein] <=> (2E)-Octadecenoyl-[acp]. (3R)-3-Hydroxyoctadecanoyl-[acyl-carrier protein] <=> (2E)-Octadecenoyl-[acp] + H2O (R07764, EC 2.3.1.-, 4.2.1.-). Catalysed by 3-hydroxyacyl-[acyl-carrier-protein] dehydratase: fabZ.
- (2E)-Octadecenoyl-[acp] <=> Octadecanoyl-[acyl-carrier protein]. (2E)-Octadecenoyl-[acp] + NADH + H+ <=> Octadecanoyl-[acyl-carrier protein] + NAD+ (R07765, EC 1.3.1.9). Catalysed by enoyl-[acyl-carrier protein] reductase I: C6570_12240.
- Retinol <=> Retinal. Retinol + NAD+ <=> Retinal + NADH + H+ (R02124, EC 1.1.1.1). Catalysed by S-(hydroxymethyl)glutathione dehydrogenase / alcohol dehydrogenase: C6570_03125.
- CoA <=> Acyl-carrier protein. CoA + Apo-[acyl-carrier protein] <=> Adenosine 3',5'-bisphosphate + Acyl-carrier protein (R01625, EC 2.7.8.7, 2.7.8.-). Catalysed by holo-[acyl-carrier protein] synthase: C6570_13270; 4'-phosphopantetheinyl transferase: C6570_03905.
- Acetyl-CoA <=> Malonyl-CoA. Malonyl-CoA <=> Acetyl-CoA + CO2 (R00233, EC 4.1.1.9). Catalysed by malonyl-CoA decarboxylase: C6570_08960.
- Acetoacetyl-CoA <=> Acetoacetate. Succinyl-CoA + Acetoacetate <=> Succinate + Acetoacetyl-CoA (R00410, EC 2.8.3.5). Catalysed by 3-oxoacid CoA-transferase subunit A: C6570_14940; 3-oxoacid CoA-transferase subunit B: C6570_14935.
- Acetoacetyl-CoA <=> Acetoacetate. ATP + Acetoacetate + CoA <=> AMP + Diphosphate + Acetoacetyl-CoA (R01357, EC 6.2.1.16). Catalysed by acetoacetyl-CoA synthetase: C6570_04035.
- Acetoacetyl-CoA <=> (S)-3-Hydroxybutanoyl-CoA. (S)-3-Hydroxybutanoyl-CoA + NADP+ <=> Acetoacetyl-CoA + NADPH + H+ (R01976, EC 1.1.1.157). Catalysed by 3-hydroxybutyryl-CoA dehydrogenase: C6570_02610, C6570_16215.
- (S)-3-Hydroxybutanoyl-CoA <=> (R)-3-Hydroxybutanoyl-CoA (R03276, EC 5.1.2.3). Catalysed by 3-hydroxyacyl-CoA dehydrogenase / enoyl-CoA hydratase / 3-hydroxybutyryl-CoA epimerase: C6570_01005.
- (R)-3-Hydroxybutanoyl-CoA <=> Poly-beta-hydroxybutyrate. n (R)-3-Hydroxybutanoyl-CoA <=> Poly-beta-hydroxybutyrate + n CoA (R04254, EC 2.3.1.304). Catalysed by poly[(R)-3-hydroxyalkanoate] polymerase subunit PhaC: C6570_10380.
- Poly-beta-hydroxybutyrate <=> (R)-3-((R)-3-Hydroxybutanoyloxy)butanoate. Poly-beta-hydroxybutyrate + H2O <=> Poly[(R)-3-hydroxybutanoate]x + (R)-3-((R)-3-Hydroxybutanoyloxy)butanoate (R05118, EC 3.1.1.75). Catalysed by poly(3-hydroxybutyrate) depolymerase: C6570_14270.
- 3-Oxopropanoate <=> beta-Alanine. L-Alanine + 3-Oxopropanoate <=> Pyruvate + beta-Alanine (R00907, EC 2.6.1.18). Catalysed by beta-alanine--pyruvate transaminase: C6570_00570.
- Methylmalonate <=> (R)-Methylmalonyl-CoA. Methylmalonate + CoA + ATP <=> (R)-Methylmalonyl-CoA + AMP + Diphosphate (R03383, EC 6.2.1.-). Catalysed by malonyl-CoA/methylmalonyl-CoA synthetase: C6570_08975.
- Propanoyl-CoA <=> 2-Methylacetoacetyl-CoA. Propanoyl-CoA + Acetyl-CoA <=> CoA + 2-Methylacetoacetyl-CoA (R00927, EC 2.3.1.16). Catalysed by acetyl-CoA acyltransferase: C6570_11830, C6570_00685.
- 2,5-Dichloro-4-oxohex-2-enedioate <=> 2,5-Dichloro-carboxymethylenebut-2-en-4-olide. 2,5-Dichloro-carboxymethylenebut-2-en-4-olide + H2O <=> 2,5-Dichloro-4-oxohex-2-enedioate (R06835, EC 3.1.1.45). Catalysed by carboxymethylenebutenolidase: C6570_14865.
- L-Glutamate <=> L-Glutamine. L-Glutamine + H2O <=> L-Glutamate + Ammonia (R00256, EC 3.5.1.2, 3.5.1.38, 6.3.5.5). Catalysed by glutaminase: C6570_10415; carbamoyl-phosphate synthase large subunit: carB; carbamoyl-phosphate synthase small subunit: C6570_13990; glutamin-(asparagin-)ase: C6570_11915, C6570_15760.
- L-Glutamate <=> D-Glutamate (R00260, EC 5.1.1.3). Catalysed by glutamate racemase: murI (C6570_08900), C6570_11200.
- 2-Oxoglutarate <=> L-Glutamate. 2 L-Glutamate + NADP+ <=> L-Glutamine + 2-Oxoglutarate + NADPH + H+ (R00114, EC 1.4.1.13). Catalysed by glutamate synthase (NADPH) large chain: C6570_17765; glutamate synthase (NADPH) small chain: gltD.
- L-Glutamate <=> (S)-1-Pyrroline-5-carboxylate. (S)-1-Pyrroline-5-carboxylate + NAD+ + 2 H2O <=> L-Glutamate + NADH + H+ (R00707, EC 1.2.1.88). Catalysed by RHH-type transcriptional regulator, proline utilization regulon repressor / proline dehydrogenase / delta 1-pyrroline-5-carboxylate dehydrogenase: putA.
- 2-Oxoglutarate <=> L-Glutamate. L-Glutamate + NAD+ + H2O <=> 2-Oxoglutarate + Ammonia + NADH + H+ (R00243, EC 1.4.1.3). Catalysed by glutamate dehydrogenase (NAD(P)+): C6570_03065.
- Glyoxylate <=> Glycolate. Glycolate + NADP+ <=> Glyoxylate + NADPH + H+ (R00465, EC 1.1.1.79). Catalysed by glyoxylate/hydroxypyruvate/2-ketogluconate reductase: C6570_15245.
- L-erythro-4-Hydroxyglutamate <=> L-1-Pyrroline-3-hydroxy-5-carboxylate. L-1-Pyrroline-3-hydroxy-5-carboxylate + NAD+ + 2 H2O <=> L-erythro-4-Hydroxyglutamate + NADH + H+ (R04444, EC 1.2.1.88). Catalysed by RHH-type transcriptional regulator, proline utilization regulon repressor / proline dehydrogenase / delta 1-pyrroline-5-carboxylate dehydrogenase: putA.
- L-erythro-4-Hydroxyglutamate <=> L-1-Pyrroline-3-hydroxy-5-carboxylate. L-1-Pyrroline-3-hydroxy-5-carboxylate + NADP+ + 2 H2O <=> L-erythro-4-Hydroxyglutamate + NADPH + H+ (R04445, EC 1.2.1.88). Catalysed by RHH-type transcriptional regulator, proline utilization regulon repressor / proline dehydrogenase / delta 1-pyrroline-5-carboxylate dehydrogenase: putA.
- L-erythro-4-Hydroxyglutamate <=> L-4-Hydroxyglutamate semialdehyde. L-erythro-4-Hydroxyglutamate + NADH + H+ <=> L-4-Hydroxyglutamate semialdehyde + NAD+ + H2O (R05051, EC 1.2.1.88). Catalysed by RHH-type transcriptional regulator, proline utilization regulon repressor / proline dehydrogenase / delta 1-pyrroline-5-carboxylate dehydrogenase: putA.
- (4R)-4-Hydroxy-2-oxoglutarate <=> L-erythro-4-Hydroxyglutamate. D-Aspartate + (4R)-4-Hydroxy-2-oxoglutarate <=> Oxaloacetate + L-erythro-4-Hydroxyglutamate (R05053, EC 2.6.1.21). Catalysed by D-alanine transaminase: C6570_02320.
- Glyoxylate <=> Glycolate. Glycolate + Acceptor <=> Glyoxylate + Reduced acceptor (R00476, EC 1.1.99.14). Catalysed by glycolate dehydrogenase FAD-linked subunit: C6570_03480; glycolate dehydrogenase FAD-binding subunit: C6570_01395; glycolate dehydrogenase iron-sulfur subunit: C6570_01115.
- Pyridoxine <=> Pyridoxine phosphate. ATP + Pyridoxine <=> ADP + Pyridoxine phosphate (R01909, EC 2.7.1.35). Catalysed by pyridoxine kinase: C6570_10440.
- Glycine <=> L-Threonine. L-Threonine <=> Glycine + Acetaldehyde (R00751, EC 4.1.2.48). Catalysed by threonine aldolase: C6570_01650.
- D-Threonine <=> Glycine. D-Threonine <=> Glycine + Acetaldehyde (R08195, EC 4.1.2.42). Catalysed by D-threonine aldolase: C6570_00075.
- alpha-Aminopropiononitrile <=> Alanine. alpha-Aminopropiononitrile + 2 H2O <=> Alanine + Ammonia (R03542, EC 3.5.5.1). Catalysed by nitrilase: C6570_06355.
- gamma-Amino-gamma-cyanobutanoate <=> Glutamate. gamma-Amino-gamma-cyanobutanoate + 2 H2O <=> Glutamate + Ammonia (R01887, EC 3.5.5.1). Catalysed by nitrilase: C6570_06355.
- Acetate <=> Acetyl adenylate. ATP + Acetate <=> Diphosphate + Acetyl adenylate (R00316, EC 6.2.1.1). Catalysed by acetyl-CoA synthetase: acs, C6570_13255.
- Acetyl adenylate <=> Acetyl-CoA. Acetyl adenylate + CoA <=> AMP + Acetyl-CoA (R00236, EC 6.2.1.1). Catalysed by acetyl-CoA synthetase: acs, C6570_13255.
- Acetaldehyde <=> Acetate. Acetaldehyde + NAD+ + H2O <=> Acetate + NADH + H+ (R00710, EC 1.2.1.3). Catalysed by aldehyde dehydrogenase (NAD+): C6570_08105, C6570_14440.
- Acetaldehyde <=> Acetate. Acetaldehyde + NADP+ + H2O <=> Acetate + NADPH + H+ (R00711, EC 1.2.1.-). Catalysed by aldehyde dehydrogenase: C6570_02360.
- (R)-Lactate <=> Methylglyoxal. (R)-Lactate <=> Methylglyoxal + H2O (R09796, EC 4.2.1.130). Catalysed by D-lactate dehydratase / protein deglycase: C6570_12645.
- Pyruvate <=> (R)-Lactate. (R)-Lactate + 2 Ferricytochrome c <=> Pyruvate + 2 Ferrocytochrome c + 2 H+ (R00197, EC 1.1.2.4). Catalysed by D-lactate dehydrogenase (cytochrome): C6570_02925.
- Acetyl phosphate <=> Acetate. Acetyl phosphate + H2O <=> Acetate + Orthophosphate (R00317, EC 3.6.1.7). Catalysed by acylphosphatase: C6570_03350.
- Pyruvate <=> Acetyl-CoA. Pyruvate + CoA + NAD+ <=> Acetyl-CoA + CO2 + NADH + H+ (R00209, EC 1.2.1.104). Catalysed by pyruvate dehydrogenase E1 component: aceE (C6570_11190); dihydrolipoyl dehydrogenase: lpdA; pyruvate dehydrogenase E2 component (dihydrolipoyllysine-residue acetyltransferase): aceF (C6570_11195).
- Pyruvate <=> (S)-Lactate. (S)-Lactate + NAD+ <=> Pyruvate + NADH + H+ (R00703, EC 1.1.1.27). Catalysed by L-lactate dehydrogenase: C6570_03785.
- Pyruvate <=> L-Cysteine. L-Cysteine + H2O <=> Hydrogen sulfide + Pyruvate + Ammonia (R00782, EC 4.4.1.13). Catalysed by cysteine-S-conjugate beta-lyase: C6570_15940.
- L-Cystine <=> Thiocysteine. L-Cystine + H2O <=> Pyruvate + Ammonia + Thiocysteine (R02408, EC 4.4.1.13). Catalysed by cysteine-S-conjugate beta-lyase: C6570_15940.
- Pyruvate <=> D-Alanine. D-Alanine + 2-Oxoglutarate <=> Pyruvate + D-Glutamate (R01148, EC 2.6.1.21). Catalysed by D-alanine transaminase: C6570_02320.
- D-Alanine <=> D-Alanyl-D-alanine. ATP + 2 D-Alanine <=> ADP + Orthophosphate + D-Alanyl-D-alanine (R01150, EC 6.3.2.4). Catalysed by D-alanine-D-alanine ligase: C6570_00195.
- Pyruvate <=> D-Alanine. D-Amino acid + Pyruvate <=> 2-Oxo acid + D-Alanine (R01344, EC 2.6.1.21). Catalysed by D-alanine transaminase: C6570_02320.
- Pyruvate <=> Mercaptopyruvate. Mercaptopyruvate + Thioredoxin <=> Hydrogen sulfide + Pyruvate + Thioredoxin disulfide (R03105, EC 2.8.1.2). Catalysed by thiosulfate/3-mercaptopyruvate sulfurtransferase: C6570_14860.
- Pyruvate <=> Acetate. Pyruvate + Ubiquinone + H2O <=> Acetate + Ubiquinol + CO2 (R03145, EC 1.2.5.1). Catalysed by pyruvate dehydrogenase (quinone): C6570_11535.
- 3-Sulfino-L-alanine <=> Sulfur dioxide. 3-Sulfino-L-alanine <=> L-Alanine + Sulfur dioxide (R00863, EC 4.1.1.12). Catalysed by aspartate 4-decarboxylase: C6570_11340.
- L-Cysteine + [Enzyme]-cysteine <=> [Enzyme]-S-sulfanylcysteine. [Enzyme]-cysteine + L-Cysteine <=> [Enzyme]-S-sulfanylcysteine + L-Alanine (R07460, EC 2.8.1.7). Catalysed by cysteine desulfurase: C6570_13630.
- Phosphoenolpyruvate <=> Pyruvate. Nucleoside triphosphate + Pyruvate <=> NDP + Phosphoenolpyruvate (R02320, EC 2.7.1.40). Catalysed by pyruvate kinase: pyk.
- 2-Oxoglutarate <=> Succinyl-CoA. 2-Oxoglutarate + CoA + NAD+ <=> Succinyl-CoA + CO2 + NADH + H+ (R08549, EC 1.2.1.105). Catalysed by 2-oxoglutarate dehydrogenase E1 component: sucA; dihydrolipoyl dehydrogenase: lpdA; 2-oxoglutarate dehydrogenase E2 component (dihydrolipoamide succinyltransferase): C6570_13530.
- D-Glutamate <=> D-Glutamine. D-Glutamine + H2O <=> D-Glutamate + Ammonia (R01579, EC 3.5.1.2, 3.5.1.38). Catalysed by glutaminase: C6570_10415; glutamin-(asparagin-)ase: C6570_11915, C6570_15760.
- Succinate semialdehyde <=> 2,4-Dihydroxyhept-2-enedioate. Succinate semialdehyde + Pyruvate <=> 2,4-Dihydroxyhept-2-enedioate (R01647, EC 4.1.2.52). Catalysed by 4-hydroxy-2-oxoheptanedioate aldolase: C6570_01900.
- 4-Hydroxybutanoic acid <=> Succinate semialdehyde. 4-Hydroxybutanoic acid + NAD+ <=> Succinate semialdehyde + NADH + H+ (R01644, EC 1.1.1.61). Catalysed by 4-hydroxybutyrate dehydrogenase: C6570_11685.
- 2-Methylpropanoyl-CoA <=> 2-Methylprop-2-enoyl-CoA. 2-Methylpropanoyl-CoA + Acceptor <=> 2-Methylprop-2-enoyl-CoA + Reduced acceptor (R02661, EC 1.3.8.1, 1.3.8.7). Catalysed by butyryl-CoA dehydrogenase: C6570_04330; acyl-CoA dehydrogenase: C6570_01050, C6570_16240.
- 2-Methylprop-2-enoyl-CoA <=> (S)-3-Hydroxyisobutyryl-CoA. 2-Methylprop-2-enoyl-CoA + H2O <=> (S)-3-Hydroxyisobutyryl-CoA (R04224, EC 4.2.1.17). Catalysed by enoyl-CoA hydratase: C6570_17095; 3-hydroxyacyl-CoA dehydrogenase / enoyl-CoA hydratase / 3-hydroxybutyryl-CoA epimerase: C6570_01005.
- (S)-3-Hydroxyisobutyrate <=> (S)-Methylmalonate semialdehyde. (S)-3-Hydroxyisobutyrate + NAD+ <=> (S)-Methylmalonate semialdehyde + NADH + H+ (R05066, EC 1.1.1.31). Catalysed by 3-hydroxyisobutyrate dehydrogenase: mmsB (C6570_10020).
- (S)-Methylmalonate semialdehyde <=> Propanoyl-CoA. (S)-Methylmalonate semialdehyde + CoA + NAD+ <=> Propanoyl-CoA + CO2 + NADH + H+ (R00935, EC 1.2.1.27). Catalysed by malonate-semialdehyde dehydrogenase (acetylating) / methylmalonate-semialdehyde dehydrogenase: mmsA.
- (S)-Methylmalonate semialdehyde <=> Methylmalonate. (S)-Methylmalonate semialdehyde + NAD+ + H2O <=> Methylmalonate + NADH + H+ (R03869, EC 1.2.1.3). Catalysed by aldehyde dehydrogenase (NAD+): C6570_08105, C6570_14440.
- (S)-Methylmalonate semialdehyde <=> L-3-Aminoisobutanoate. L-Alanine + (S)-Methylmalonate semialdehyde <=> Pyruvate + L-3-Aminoisobutanoate (R04187, EC 2.6.1.18). Catalysed by beta-alanine--pyruvate transaminase: C6570_00570.
- (9Z,12Z,15Z)-Octadecatrienoic acid <=> Phosphatidylcholine. Phosphatidylcholine + H2O <=> 1-Acyl-sn-glycero-3-phosphocholine + (9Z,12Z,15Z)-Octadecatrienoic acid (R07859, EC 3.1.1.4). Catalysed by phospholipase A1/A2: C6570_03900.
- (9Z,12Z,15Z)-Octadecatrienoic acid <=> Phosphatidylcholine. Phosphatidylcholine + H2O <=> 2-Acyl-sn-glycero-3-phosphocholine + (9Z,12Z,15Z)-Octadecatrienoic acid (R07860, EC 3.1.1.32). Catalysed by phospholipase A1/A2: C6570_03900.
- D-Phenylalanine <=> Phenylpyruvate. D-Phenylalanine + H2O + Quinone <=> Phenylpyruvate + Ammonia + Hydroquinone (R01374, EC 1.4.5.1). Catalysed by D-amino-acid dehydrogenase: C6570_00525, C6570_11440, C6570_14080.
- Phenylpyruvate <=> 2-Hydroxyphenylacetate. Phenylpyruvate + Oxygen <=> 2-Hydroxyphenylacetate + CO2 (R01372, EC 1.13.11.27). Catalysed by 4-hydroxyphenylpyruvate dioxygenase: hppD.
- D-Phenylalanine <=> Phenylpyruvate. D-Phenylalanine + 2-Oxoglutarate <=> Phenylpyruvate + D-Glutamate (R01582, EC 2.6.1.21). Catalysed by D-alanine transaminase: C6570_02320.
- 2-Phenylacetamide <=> Phenylacetic acid. 2-Phenylacetamide + H2O <=> Phenylacetic acid + Ammonia (R02540, EC 3.5.1.4). Catalysed by amidase: C6570_00960, C6570_06250.
